AGORA2 Helicobacter pylori NQ1707: Respiration
Organism: Helicobacter pylori NQ1707
8 reactions and 7 genes.
Reactions are grouped by the subsystem they have in other AGORA2 strains.

- ADP [cytoplasm] + 4 H+ [periplasm] + phosphate [cytoplasm] -> ATP [cytoplasm] + H2O [cytoplasm] + 3 H+ [cytoplasm]. ATP synthase (four protons for one ATP), periplasmatic, no gene assigned.
- 2 Ferrocytochrome C + 2 H+ + 0.5 O2 -> 2 Ferricytochrome c + H2O in the cytoplasm. cytochrome-c oxidase (2 protons) (EC 1.9.3.1), encoded by HPNQ1707_RS05030 or HPNQ1707_RS05035 or HPNQ1707_RS05040 or HPNQ1707_RS05045.
- 2 H+ [cytoplasm] + Menaquinol 8 [cytoplasm] + 0.5 O2 [cytoplasm] -> H2O [cytoplasm] + 2 H+ [periplasm] + Menaquinone 8 [cytoplasm]. cytochrome oxidase bd (menaquinol-8: 2 protons), periplasmatic, no gene assigned.
- 2 H+ [cytoplasm] + 0.5 O2 [cytoplasm] + Ubiquinol-8 [cytoplasm] -> H2O [cytoplasm] + 2 H+ [periplasm] + Ubiquinone-8 [cytoplasm]. cytochrome oxidase bd (ubiquinol-8: 2 protons), periplasmatic, no gene assigned.
- 2 Fe2+ + H+ + NAD+ <-> 2 Fe3+ + NADH in the cytoplasm. Fe2 NAD oxidoreductase, encoded by HPNQ1707_RS03365.
- H+ + NADH + Riboflavin -> NAD+ + Reduced riboflavin in the cytoplasm. flavin reductase (NAD) (EC 1.5.1.36, 1.5.1.41), encoded by HPNQ1707_RS04085.
- 4.5 H+ [cytoplasm] + NADH [cytoplasm] + Ubiquinone-8 [cytoplasm] -> 3.5 H+ [periplasm] + NAD+ [cytoplasm] + Ubiquinol-8 [cytoplasm]. NADH dehydrogenase (ubiquinone-8 & 3.5 protons), periplasmatic, no gene assigned.
- Glycerol 3-phosphate + Chinone <-> Dihydroxyacetone phosphate + Hydroquinone in the cytoplasm. sn-glycerol 3-phosphate:quinone oxidoreductase, encoded by WP_000401699.1.